One subsystem of Path2Models BMID000000141307, a genome-scale metabolic model of Isoptericola variabilis (strain 225): 4 reactions and 6 genes.
The model assigns no subsystems; reactions are grouped by the KEGG pathway of their KEGG reaction, so a group may be only a fragment of its pathway. Arrows are two-way because the pipeline did not curate directions.

reaction | equation | compartment | EC | gene rule | PMID
cephalosporin C:oxygen oxidoreductase (deaminating) | NH4(+) + hydrogen peroxide + (7R)-7-(5-carboxy-5-oxopentanamido)cephalosporanate(2-) <=> cephalosporin C(1-) + H2O + dioxygen | intracellular | 1.4.3.3 | Isova_0185 | -
Cephalosporin-C acetylhdrolase | H(+) + deacetylcephalosporin C(1-) + acetate <=> cephalosporin C(1-) + H2O | intracellular | 3.1.1.41 | Isova_2514 or MetaCyc_GI39_2560_MONOMER | -
Penicillin amidohydrolase | H2O + penicillin <=> 6-aminopenicillanic acid zwitterion + fatty acid anion | intracellular | 3.5.1.11 | Isova_0625 or Isova_2533 | -
Penicillin hydrolase | H2O + penicillin <=> penicilloic acid | intracellular | 3.5.2.6 | Isova_2509 | -

Subsystem: Penicillin and cephalosporin biosynthesis